Putative Transporters in Roseobacter litoralis
Subsystem of Roseobacter-litoralis-strain-B14 (27410/27410-2020-group-project-group11_-roseobacter), a genome-scale metabolic model of Roseobacter litoralis. It holds 4 reactions and 1 gene.
The model file names no subsystems; reactions are grouped by the subsystem or pathway that their identifiers have in BiGG, VMH, KEGG or MetaCyc, so a group may be only a fragment of its pathway.

1. D-galactarte transport via proton symport, reversible
   D-Galactarate [extracellular space] + H+ [extracellular space] <-> D-Galactarate [cytosol] + H+ [cytosol]

2. D-glucarate transport via proton symport, reversible
   D-Glucarate [extracellular space] + H+ [extracellular space] <-> D-Glucarate [cytosol] + H+ [cytosol]
   Genes: WP_187432041.1

3. 3-hydroxycinnamic acid transport via proton symport, reversible
   3-hydroxycinnamic acid [extracellular space] + H+ [extracellular space] <-> 3-hydroxycinnamic acid [cytosol] + H+ [cytosol]

4. 3-(3-hydroxyphenyl)propionate transport via proton symport, reversible
   3-(3-hydroxy-phenyl)propionate [extracellular space] + H+ [extracellular space] <-> 3-(3-hydroxy-phenyl)propionate [cytosol] + H+ [cytosol]